# Cardiolipin Biosynthesis CL(20:2(11Z,14Z)/18:2(9Z,12Z)/16:0/18:2(9Z,12Z)) (SMP0703320)

Organism: Rattus norvegicus
Category: Metabolite Pathway / Metabolic
Propagated by homology from SMP0242497

## Summary
Cardiolipin (CL) is an important component of the inner mitochondrial membrane where it constitutes about 20% of the total lipid composition. It is essential for the optimal function of numerous enzymes that are involved in mitochondrial energy metabolism (Wikipedia). Cardiolipin biosynthesis occurs mainly in the mitochondria, but there also exists an alternative synthesis route for CDP-diacylglycerol that takes place in the endoplasmic reticulum. This second route may supplement this pathway. All membrane-localized enzymes are coloured dark green in the image. First, dihydroxyacetone phosphate (or glycerone phosphate) from glycolysis is used by the cytosolic enzyme glycerol-3-phosphate dehydrogenase [NAD(+)] to synthesize sn-glycerol 3-phosphate. Second, the mitochondrial outer membrane enzyme glycerol-3-phosphate acyltransferase esterifies an acyl-group to the sn-1 position of sn-glycerol 3-phosphate to form 1-acyl-sn-glycerol 3-phosphate (lysophosphatidic acid or LPA). Third, the enzyme 1-acyl-sn-glycerol-3-phosphate acyltransferase converts LPA into phosphatidic acid (PA or 1,2-diacyl-sn-glycerol 3-phosphate) by esterifying an acyl-group to the sn-2 position of the glycerol backbone. PA is then transferred to the inner mitochondrial membrane to continue cardiolipin synthesis. Fourth, magnesium-dependent phosphatidate cytidylyltransferase catalyzes the conversion of PA into CDP-diacylglycerol. Fifth, CDP-diacylglycerol--glycerol-3-phosphate 3-phosphatidyltransferase synthesizes phosphatidylglycerophosphate (PGP). Sixth, phosphatidylglycerophosphatase and protein-tyrosine phosphatase dephosphorylates PGP to form phosphatidylglycerol (PG). Last, cardiolipin synthase catalyzes the synthesis of cardiolipin by transferring a phosphatidyl group from a second CDP-diacylglycerol to PG. It requires a divalent metal cation cofactor.

## References
PMID 15057822, PMID 22673903, PMID 15489334, PMID 15632090